Cardiolipin Biosynthesis CL(8:0/8:0/18:0/25:0) (SMP0346012)

Organism: Mus musculus
Category: Metabolite Pathway / Metabolic

Summary
Cardiolipin (CL) is an important component of the inner mitochondrial membrane where it constitutes about 20% of the total lipid composition. It is essential for the optimal function of numerous enzymes that are involved in mitochondrial energy metabolism (Wikipedia). Cardiolipin biosynthesis occurs mainly in the mitochondria, but there also exists an alternative synthesis route for CDP-diacylglycerol that takes place in the endoplasmic reticulum. This second route may supplement this pathway. All membrane-localized enzymes are coloured dark green in the image. First, dihydroxyacetone phosphate (or glycerone phosphate) from glycolysis is used by the cytosolic enzyme glycerol-3-phosphate dehydrogenase [NAD(+)] to synthesize sn-glycerol 3-phosphate. Second, the mitochondrial outer membrane enzyme glycerol-3-phosphate acyltransferase esterifies an acyl-group to the sn-1 position of sn-glycerol 3-phosphate to form 1-acyl-sn-glycerol 3-phosphate (lysophosphatidic acid or LPA). Third, the enzyme 1-acyl-sn-glycerol-3-phosphate acyltransferase converts LPA into phosphatidic acid (PA or 1,2-diacyl-sn-glycerol 3-phosphate) by esterifying an acyl-group to the sn-2 position of the glycerol backbone. PA is then transferred to the inner mitochondrial membrane to continue cardiolipin synthesis. Fourth, magnesium-dependent phosphatidate cytidylyltransferase catalyzes the conversion of PA into CDP-diacylglycerol. Fifth, CDP-diacylglycerol--glycerol-3-phosphate 3-phosphatidyltransferase synthesizes phosphatidylglycerophosphate (PGP). Sixth, phosphatidylglycerophosphatase and protein-tyrosine phosphatase dephosphorylates PGP to form phosphatidylglycerol (PG). Last, cardiolipin synthase catalyzes the synthesis of cardiolipin by transferring a phosphatidyl group from a second CDP-diacylglycerol to PG. It requires a divalent metal cation cofactor.

References
PMID 3027100, PMID 3755721, PMID 3015943, PMID 1721057, PMID 16682971, PMID 16141072